Nicotinate and nicotinamide metabolism - Escherichia coli O18:K1 PMV-1 (ExPEC)
KEGG pathway ecoi00760
Organism: Escherichia coli O18:K1 PMV-1 (ExPEC) (Prokaryotes > Bacteria > Enterobacteria > Escherichia)
Projected from a reference pathway through KEGG orthologs, so not all of it need apply to this organism.
Class: Metabolism > Metabolism of cofactors and vitamins

NAD biosynthesis, aspartate => quinolinate => NAD (module M00115, complete in this genome):
1. L-Aspartate => Iminoaspartate. L-Aspartate + Oxygen <=> Iminoaspartate + Hydrogen peroxide (R00481, EC 1.4.3.16). Catalysed by L-aspartate oxidase: nadB (ECOPMV1_02756).
2. Iminoaspartate => Quinolinate. Quinolinate + 2 H2O + Orthophosphate <=> Iminoaspartate + Glycerone phosphate (R04292, EC 2.5.1.72). Catalysed by quinolinate synthase: nadA (ECOPMV1_00753).
3. Quinolinate => Nicotinate D-ribonucleotide. Nicotinate D-ribonucleotide + Diphosphate + CO2 <=> Quinolinate + 5-Phospho-alpha-D-ribose 1-diphosphate (R03348, EC 2.4.2.19). Catalysed by nicotinate-nucleotide pyrophosphorylase (carboxylating): nadC_1 (ECOPMV1_00110).
4. Nicotinate D-ribonucleotide <=> Deamino-NAD+. ATP + Nicotinate D-ribonucleotide <=> Diphosphate + Deamino-NAD+ (R03005, EC 2.7.7.1, 2.7.7.18). Catalysed by nicotinate-nucleotide adenylyltransferase: nadD (ECOPMV1_00656); HTH-type transcriptional regulator, transcriptional repressor of NAD biosynthesis genes: nadR_1 (ECOPMV1_04495), nadR_2 (ECOPMV1_04850).
5. Deamino-NAD+ => NAD+. ATP + Deamino-NAD+ + Ammonia <=> AMP + Diphosphate + NAD+ (R00189, EC 6.3.1.5). Catalysed by NAD+ synthase: nadE (ECOPMV1_01838).

Further reactions:
  Succinate semialdehyde => Succinate. Succinate semialdehyde + NAD+ + H2O <=> Succinate + NADH + H+ (R00713, EC 1.2.1.16, 1.2.1.24). Catalysed by succinate-semialdehyde dehydrogenase / glutarate-semialdehyde dehydrogenase: gabD (ECOPMV1_02913); succinate-semialdehyde dehydrogenase: sad (ECOPMV1_01652).
  Succinate semialdehyde => Succinate. Succinate semialdehyde + NADP+ + H2O <=> Succinate + NADPH + H+ (R00714, EC 1.2.1.16, 1.2.1.79). Catalysed by succinate-semialdehyde dehydrogenase / glutarate-semialdehyde dehydrogenase: gabD; succinate-semialdehyde dehydrogenase: sad.
  Nicotinate D-ribonucleotide <=> Nicotinate. Nicotinate D-ribonucleotide + Diphosphate + ADP + Orthophosphate <=> Nicotinate + 5-Phospho-alpha-D-ribose 1-diphosphate + ATP + H2O + H+ (R01724, EC 6.3.4.21). Catalysed by nicotinate phosphoribosyltransferase: pncB (ECOPMV1_00968).
  Nicotinate D-ribonucleotide => Nicotinate D-ribonucleoside. Nicotinate D-ribonucleotide + H2O <=> Nicotinate D-ribonucleoside + Orthophosphate (R03346, EC 3.1.3.5). Catalysed by 5'-nucleotidase: nagD (ECOPMV1_00681); 5'/3'-nucleotidase: surE (ECOPMV1_03004); 5'-nucleotidase / UDP-sugar diphosphatase: ushA (ECOPMV1_00467).
  Nicotinate D-ribonucleoside <=> Nicotinate. Nicotinate D-ribonucleoside + Orthophosphate <=> Nicotinate + alpha-D-Ribose 1-phosphate + H+ (R02295, EC 2.4.2.1). Catalysed by purine-nucleoside phosphorylase: xapA (ECOPMV1_02609); purine-nucleoside phosphorylase: deoD (ECOPMV1_04844).
  Deamino-NAD+ => Nicotinate D-ribonucleotide. Deamino-NAD+ + H2O <=> AMP + Nicotinate D-ribonucleotide (R03004, EC 3.6.1.22, 3.6.1.9). Catalysed by NAD+ diphosphatase: nudC (ECOPMV1_02792); nucleoside triphosphate diphosphatase: mazG (ECOPMV1_03037).
  Nicotinamide => Nicotinate. Nicotinamide + H2O <=> Nicotinate + Ammonia (R01268, EC 3.5.1.19). Catalysed by nicotinamidase/pyrazinamidase: ECOPMV1_01865.
  NAD+ => Nicotinamide D-ribonucleotide. NAD+ + H2O <=> AMP + Nicotinamide D-ribonucleotide (R00103, EC 3.6.1.22, 3.6.1.9). Catalysed by NAD+ diphosphatase: nudC; nucleoside triphosphate diphosphatase: mazG.
  Nicotinamide D-ribonucleotide <=> NAD+. ATP + Nicotinamide D-ribonucleotide <=> Diphosphate + NAD+ (R00137, EC 2.7.7.1, 2.7.7.18). Catalysed by nicotinate-nucleotide adenylyltransferase: nadD; HTH-type transcriptional regulator, transcriptional repressor of NAD biosynthesis genes: nadR_1, nadR_2.
  NAD+ => NADP+. ATP + NAD+ <=> ADP + NADP+ (R00104, EC 2.7.1.23). Catalysed by NAD+ kinase: ppnK (ECOPMV1_02844).
  NAD+ <=> NADP+. NADPH + NAD+ <=> NADP+ + NADH (R00112, EC 1.6.1.1). Catalysed by NAD(P) transhydrogenase: sthA (ECOPMV1_04368).
  NAD+ => Nicotinamide. NAD+ + Histone N6-acetyl-L-lysine + H2O <=> Nicotinamide + Histone-L-lysine + O-Acetyl-ADP-ribose + H+ (R10633, EC 2.3.1.286). Catalysed by NAD-dependent protein deacetylase/lipoamidase: cobB (ECOPMV1_01199).
  NAD+ => Nicotinamide. NAD+ + Protein N6-acetyl-L-lysine + H2O <=> Nicotinamide + Protein lysine + O-Acetyl-ADP-ribose + H+ (R10634, EC 2.3.1.286). Catalysed by NAD-dependent protein deacetylase/lipoamidase: cobB.
  NAD+ <=> NADP+. NADPH + NAD+ + H+ <=> NADP+ + NADH + H+ (R13176, EC 7.1.1.1). Catalysed by proton-translocating NAD(P)+ transhydrogenase subunit alpha: pntA (ECOPMV1_01698); proton-translocating NAD(P)+ transhydrogenase subunit beta: pntB (ECOPMV1_01697).
  Nicotinamide D-ribonucleotide => Nicotinate D-ribonucleotide. Nicotinamide D-ribonucleotide + H2O <=> Nicotinate D-ribonucleotide + Ammonia (R02322, EC 3.5.1.42). Catalysed by nicotinamide-nucleotide amidase: ygaD (ECOPMV1_02956).
  Nicotinamide D-ribonucleotide => Nicotinamide-beta-riboside. Nicotinamide D-ribonucleotide + H2O <=> Nicotinamide-beta-riboside + Orthophosphate (R02323, EC 3.1.3.5). Catalysed by 5'-nucleotidase: nagD; 5'/3'-nucleotidase: surE; 5'-nucleotidase / UDP-sugar diphosphatase: ushA.
  Nicotinamide-beta-riboside <=> Nicotinamide. Nicotinamide-beta-riboside + Orthophosphate <=> Nicotinamide + alpha-D-Ribose 1-phosphate (R02294, EC 2.4.2.1). Catalysed by purine-nucleoside phosphorylase: xapA; purine-nucleoside phosphorylase: deoD.
  Nicotinamide-beta-riboside => Nicotinamide D-ribonucleotide. ATP + Nicotinamide-beta-riboside <=> ADP + Nicotinamide D-ribonucleotide (R02324, EC 2.7.1.22). Catalysed by HTH-type transcriptional regulator, transcriptional repressor of NAD biosynthesis genes: nadR_1, nadR_2.

Modules complete in this genome:
  NAD biosynthesis, aspartate => quinolinate => NAD (M00115)
